AGORA2 Klebsiella pneumoniae subsp pneumoniae KPNIH7: Glutathione metabolism
Organism: Klebsiella pneumoniae subsp pneumoniae KPNIH7
13 reactions and 27 genes.
Reactions are grouped by the subsystem they have in other AGORA2 strains.

- L-cysteinylglycine + H2O => L-cysteine + Glycine in the cytoplasm. Alanyl Aminopeptidase (Cys-Gly) (EC 3.4.11.1, 3.4.11.2, 3.4.11.23, 3.4.13.-, 3.4.13.18), encoded by KPNIH7_RS13685 or WP_002904806.1 or KPNIH7_RS08135 or KPNIH7_RS12620 or KPNIH7_RS13300 or KPNIH7_RS26125 or KPNIH7_RS11500 or KPNIH7_RS07770 or KPNIH7_RS11500.
- ATP + L-cysteine + L-glutamate => ADP + gamma-L-Glutamyl-L-cysteine + H+ + phosphate in the cytoplasm. Gamma-Glutamylcysteine Synthetase (EC 6.3.2.2), encoded by KPNIH7_RS25330 or WP_002914353.1.
- ATP + gamma-L-Glutamyl-L-cysteine + Glycine => ADP + Reduced glutathione + H+ + phosphate in the cytoplasm. Glutathione Synthetase (EC 6.3.2.3), encoded by KPNIH7_RS19310.
- 15(S)-HPETE(1-) + 2 Reduced glutathione <=> Oxidized glutathione + H2O + (15S)-15-Hydroxy-5,8,11-cis-13-trans-eicosatetraenoate in the cytoplasm. Glutathione: 15-HPETE oxidoreductase, encoded by WP_002909084.1 or WP_002901230.1 or KPNIH7_RS14445.
- 2 Reduced glutathione + NADP+ <=> Oxidized glutathione + H+ + NADPH in the cytoplasm. glutathione disulfide reductase (EC 1.8.1.7), encoded by KPNIH7_RS18225.
- 2 Reduced glutathione + Hydrogen peroxide => Oxidized glutathione + 2 H2O in the cytoplasm. Glutathione Peroxidase (EC 1.11.1.9), encoded by WP_002901230.1 or WP_002909084.1 or KPNIH7_RS14445 or WP_002901230.1 or WP_002909084.1 or KPNIH7_RS14445.
- (gamma-Glutamylcysteine)n-glycine + Reduced glutathione <=> [Glu(-Cys)]n+1-Gly + Glycine in the cytoplasm. Glutathione:poly(4-glutamyl-cysteinyl)glycine 4-glutamylcysteinyltransferase, encoded by WP_004151873.1 or WP_004151413.1.
- gamma-L-Glutamyl-L-cysteine => 5-oxoprolinate + L-cysteine in the cytoplasm. (5-L-Glutamyl)-L-Amino-Acid 5-Glutamyltransferase (Cyclizing) (EC 2.3.2.4), encoded by WP_002910650.1 or WP_002886724.1.
- 5-oxoprolinate + ATP + 2 H2O => ADP + L-glutamate + H+ + phosphate in the cytoplasm. 5-Oxoproline Amidohydrolase (ATP-Hydrolysing) (Ir) (EC 3.5.2.9), encoded by WP_004151024.1 or KPNIH7_RS19270 or WP_002916572.1.
- L-3-Cyanoalanine + L-glutamate + H+ <=> gamma-Glutamyl-beta-cyanoalanine + H2O in the cytoplasm. (5-Glutamyl)-peptide:amino-acid 5-glutamyltransferase (EC 2.3.2.2), encoded by KPNIH7_RS17930 or KPNIH7_RS09135.
- L-3-Cyanoalanine + L-glutamate + 2 H+ => gamma-Glutamyl-3-aminopropiononitrile + CO2 + H2O in the cytoplasm. (5-Glutamyl)-peptide:amino-acid 5-glutamyltransferase (EC 2.3.2.2), encoded by KPNIH7_RS17930 or KPNIH7_RS09135.
- L-cysteinylglycine + L-glutamate => Reduced glutathione + H2O in the cytoplasm. Gamma-glutamyltransferase (EC 2.3.2.2), encoded by KPNIH7_RS09135 or KPNIH7_RS17930.
- N1,N8-Bis(glutathionyl)spermidine + Hydroperoxide <=> H2O + ROH + Trypanothione disulfide in the cytoplasm. trypanothione:hydroperoxide oxidoreductase, encoded by WP_002906030.1 or WP_002890386.1 or WP_002913805.1.